One subsystem of 76123.5 (emmamglass/Bacterial_Pathogens_GENRE_Database), a genome-scale metabolic model of Hoylesella enoeca: 73 reactions and 73 genes.
The model file names no subsystems; reactions are grouped by the subsystem or pathway that their identifiers have in BiGG, VMH, KEGG or MetaCyc, so a group may be only a fragment of its pathway.
Identifiers like peo:AS203_01675 are KEGG genes, often of other species, which seem to stand in for this genome's matching genes.

- PPi → dATP in the cytosol. Deoxyadenosine 5'-Triphosphate:Dna Deoxynucleotidyltransferase (Dna-Directed) (EC 2.7.7.7), encoded by peo:AS203_01675 or fnc:HMPREF0946_01031 or peo:AS203_05655 or peo:AS203_11830 or hya:HY04AAS1_0542 or peo:AS203_04465 or peo:AS203_07930 or peo:AS203_01460 or sbag:UW38_C0001G0128 or peo:AS203_07650 or peo:AS203_05660 or cts:Ctha_0031 or sta:STHERM_c22350.
- dADP + Phosphoenolpyruvate + H+ ⇌ Pyruvate + dATP in the cytosol. dATP:pyruvate 2-O-phosphotransferase (EC 2.7.1.40), encoded by peo:AS203_08800.
- GDP + Phosphoenolpyruvate + H+ ⇌ Pyruvate + GTP in the cytosol. GTP:pyruvate 2-O-phosphotransferase (EC 2.7.1.40), encoded by peo:AS203_08800.
- dGDP + Phosphoenolpyruvate + H+ ⇌ Pyruvate + dGTP in the cytosol. dATP:pyruvate O2-phosphotransferase (EC 2.7.1.40), encoded by peo:AS203_08800.
- H2O + dGTP → PPi + 2 H+ + dGMP in the cytosol. 2'-Deoxyguanosine 5'-triphosphate diphosphohydrolase (EC 3.6.1.-, 3.6.1.19), encoded by peo:AS203_11765 or bvu:BVU_2575.
- dGMP + H2O → Deoxyguanosine + Phosphate in the cytosol. 2'-Deoxyguanosine 5'-monophosphate phosphohydrolase (EC 3.1.3.5), encoded by vma:VAB18032_03575 or dun:FDZ78_08885 or peo:AS203_01950 or peo:AS203_09005 or ibu:IB211_02953c or mfn:Ga0123462_0850.
- H2O + dGTP ⇌ Deoxyguanosine + H+ + Triphosphate in the cytosol. dGTP triphosphohydrolase (EC 3.1.5.1), encoded by peo:AS203_12040.
- ATP + H+ + dGMP ⇌ ADP + dGDP in the cytosol. Dgmp Phosphotransferase (EC 2.7.4.12, 2.7.4.8), encoded by peo:AS203_10590.
- GDP + trdrd ⇌ H2O + dGDP + trdox in the cytosol. 2'-Deoxyguanosine 5'-diphosphate:oxidized-thioredoxin (EC 1.17.4.1), encoded by peo:AS203_11395 or peo:AS203_06495 or peo:AS203_11390.
- ATP + trdrd ⇌ H2O + dATP + trdox in the cytosol. 2'-Deoxyadenosine 5'-Triphosphate:Oxydized-Thioredoxin 2'-Oxidoreductase (EC 1.17.4.2), encoded by cfm:BJL90_04050.
- GTP + trdrd ⇌ H2O + dGTP + trdox in the cytosol. 2'-Deoxyguanosine 5'-Triphosphate:Oxydized-Thioredoxin 2'-Oxidoreductase (EC 1.17.4.2), encoded by cfm:BJL90_04050.
- ADP + trdrd ⇌ H2O + dADP + trdox in the cytosol. 2'-Deoxyadenosine 5'-diphosphate:oxidized-thioredoxin (EC 1.17.4.1), encoded by peo:AS203_11395 or peo:AS203_06495 or peo:AS203_11390.
- ATP + H+ + dAMP ⇌ ADP + dADP in the cytosol. Atp:Damp Phosphotransferase (EC 2.7.4.11, 2.7.4.3), encoded by peo:AS203_08960.
- PPi → dGTP in the cytosol. Deoxyguanosine 5'-Triphosphate:Dna Deoxynucleotidyltransferase (Dna-Directed) (EC 2.7.7.7), encoded by peo:AS203_01675 or fnc:HMPREF0946_01031 or peo:AS203_05655 or peo:AS203_11830 or hya:HY04AAS1_0542 or peo:AS203_04465 or peo:AS203_07930 or peo:AS203_01460 or sbag:UW38_C0001G0128 or peo:AS203_07650 or peo:AS203_05660 or cts:Ctha_0031 or sta:STHERM_c22350.
- APS + PPi → Sulfate + ATP in the cytosol. Sulfate Adenylyltransferase (EC 2.7.7.4), encoded by apb:SAR116_1532 or nde:NIDE0411 or fsu:Fisuc_0147 or alus:STSP2_00020 or kna:B0W47_02390 or bob:GN304_01215 or pin:Ping_0798.
- ATP + APS ⇌ 3-phosphoadenylylsulfate + ADP + H+ in the cytosol. Adenylylsulfate Kinase (EC 2.7.1.25), encoded by apb:SAR116_1532 or nde:NIDE0411 or alus:STSP2_00020 or kna:B0W47_02390 or bob:GN304_01215.
- H2O + ATP → ADP + Phosphate + H+ in the cytosol. 3.6.4.9-RXN (EC 3.6.1.15, 3.6.1.3, 3.6.1.5), encoded by pmob:HG718_14240 or peo:AS203_09430 or plx:CW734_03800.
- H2O + AMP → Adenosine + Phosphate in the cytosol. 5'-Nucleotidase (EC 3.1.3.5), encoded by vma:VAB18032_03575 or dun:FDZ78_08885 or peo:AS203_01950 or peo:AS203_09005 or ibu:IB211_02953c or mfn:Ga0123462_0850.
- Phosphate + Adenosine ⇌ Adenine + Ribose 1-phosphate in the cytosol. Purine Nucleoside Phosphorylase (EC 2.4.2.1), encoded by peo:AS203_02085.
- Adenine + PRPP → PPi + AMP + H+ in the cytosol. ADENPRIBOSYLTRAN-RXN (EC 2.4.2.7, 2.4.2.8), encoded by peo:AS203_01995 or peo:AS203_11930.
- Adenine + deoxyribose-1-phosphate → Phosphate + Deoxyadenosine in the cytosol. Deoxyadenosine:orthophosphate ribosyltransferase (EC 2.4.2.1), encoded by peo:AS203_02085.
- HYXN + Ribose 1-phosphate → Phosphate + Inosine in the cytosol. Inosine:Phosphate Alpha-D-Ribosyltransferase (EC 2.4.2.1, 2.4.2.15), encoded by peo:AS203_02085.
- H2O + IMP ⇌ Inosine + Phosphate in the cytosol. 5'-AMP nucleotidase (EC 3.1.3.5, 3.1.3.99), encoded by vma:VAB18032_03575 or dun:FDZ78_08885 or peo:AS203_01950 or peo:AS203_09005 or ibu:IB211_02953c or mfn:Ga0123462_0850.
- XAN + Ribose 1-phosphate → Phosphate + Xanthosine in the cytosol. Xanthosine:Orthophosphate Ribosyltransferase (EC 2.4.2.-, 2.4.2.1), encoded by peo:AS203_02085.
- Guanine + Ribose 1-phosphate → Phosphate + Guanosine in the cytosol. Purine Nucleoside Phosphorylase (EC 2.4.2.1, 2.4.2.15), encoded by peo:AS203_02085.
- H2O + GMP ⇌ Guanosine + Phosphate in the cytosol. 5'-AMP nucleotidase (EC 3.1.3.5), encoded by vma:VAB18032_03575 or dun:FDZ78_08885 or peo:AS203_01950 or peo:AS203_09005 or ibu:IB211_02953c or mfn:Ga0123462_0850.
- dAMP + H2O → Deoxyadenosine + Phosphate in the cytosol. 2'-Deoxyadenosine 5'-monophosphate phosphohydrolase (EC 3.1.3.5), encoded by vma:VAB18032_03575 or dun:FDZ78_08885 or peo:AS203_01950 or peo:AS203_09005 or ibu:IB211_02953c or mfn:Ga0123462_0850.
- ATP + GTP ⇌ Guanosine 5'-triphosphate,3'-diphosphate + AMP + 2 H+ in the cytosol. Gtp Diphosphokinase (EC 2.7.6.5), encoded by peo:AS203_02140 or peo:AS203_01975.
- H2O + Guanosine 5'-triphosphate,3'-diphosphate → Phosphate + H+ + Guanosine 3',5'-bis(diphosphate) in the cytosol. Guanosine-5'-Triphosphate,3'-Diphosphate Pyrophosphatase (EC 3.6.1.11, 3.6.1.40), encoded by tav:G4V39_10830.
- Guanosine 3',5'-bis(diphosphate) + H2O → PPi + GDP in the cytosol. Guanosine-3',5'-bis(diphosphate) 3'-pyrophosphohydrolase (EC 3.1.7.2), encoded by peo:AS203_02140 or peo:AS203_01975.
- dITP + H2O → dIMP + PPi + 2 H+ in the cytosol. 2'-Deoxyinosine-5'-triphosphate pyrophosphohydrolase (EC 3.6.1.-, 3.6.1.19), encoded by peo:AS203_11765 or bvu:BVU_2575.
- XTP + H2O → PPi + 2 H+ + XMP in the cytosol. XTP pyrophosphohydrolase (EC 3.6.1.-, 3.6.1.19, 3.6.1.66), encoded by peo:AS203_11765 or bvu:BVU_2575.
- ATP + NH3 + XMP → PPi + AMP + 3 H+ + GMP in the cytosol. Gmp Synthetase (EC 6.3.4.1, 6.3.5.2), encoded by peo:AS203_04955.
- ATP + H+ + GMP ⇌ ADP + GDP in the cytosol. Guanylate Kinase (EC 2.7.4.8), encoded by peo:AS203_10590.
- H2O + ATP + L-Glutamine + XMP → PPi + AMP + L-Glutamate + 3 H+ + GMP in the cytosol. GMP synthase (EC 6.3.5.2), encoded by peo:AS203_04955.
- H2O + XMP → Xanthosine + Phosphate in the cytosol. Xanthosine 5'-Phosphate Phosphohydrolase (EC 3.1.3.5), encoded by vma:VAB18032_03575 or dun:FDZ78_08885 or peo:AS203_01950 or peo:AS203_09005 or ibu:IB211_02953c or mfn:Ga0123462_0850.
- H2O + NAD + IMP ⇌ NADH + H+ + XMP in the cytosol. IMP dehydrogenase (EC 1.1.1.205), encoded by peo:AS203_10010.
- H2O + GTP → PPi + 2 H+ + GMP in the cytosol. GTP diphosphohydrolase (diphosphate-forming) (EC 3.6.1.19, 3.6.1.8), encoded by peo:AS203_11765 or bvu:BVU_2575.
- H2O + ITP → PPi + 2 H+ + IMP in the cytosol. Inosine 5'-triphosphate pyrophosphohydrolase (EC 3.6.1.-, 3.6.1.19, 3.6.1.8), encoded by peo:AS203_11765 or bvu:BVU_2575.
- GTP + L-Aspartate + IMP → Adenylosuccinate + Phosphate + GDP + 2 H+ in the cytosol. ADENYLOSUCCINATE-SYNTHASE-RXN (EC 6.3.4.4), encoded by peo:AS203_02600.
- Adenylosuccinate ⇌ AMP + Fumarate in the cytosol. 6-N-(1,2-dicarboxyethyl)AMP AMP-lyase (EC 4.3.2.2), encoded by peo:AS203_09965.
- SAICAR ⇌ Fumarate + AICAR in the cytosol. 6-N-(1,2-Dicarboxyethyl)Amp Amp-Lyase (EC 4.3.2.2), encoded by peo:AS203_09965.
- 10-Formyltetrahydrofolate + AICAR ⇌ Tetrahydrofolate + FAICAR in the cytosol. 10-Formyltetrahydrofolate:5'-phosphoribosyl-5-amino-4- (EC 2.1.2.3), encoded by peo:AS203_08985 or alq:C7Y71_005445.
- 10-Formyltetrahydrofolate + GAR ⇌ H+ + Tetrahydrofolate + N-Formyl-GAR in the cytosol. Phosphoribosylglycinamide Formyltransferase (EC 2.1.2.2), encoded by peo:AS203_03225.
- H2O + ATP + L-Glutamine + N-Formyl-GAR → ADP + Phosphate + L-Glutamate + H+ + 5'-Phosphoribosylformylglycinamidine in the cytosol. Phosphoribosylformylglycinamidine Synthase (EC 6.3.5.3), encoded by peo:AS203_10270.
- 5'-Phosphoribosylformylglycinamidine + ATP ⇌ AIR + ADP + Phosphate + H+ in the cytosol. Phosphoribosylformylglycinamidine Cyclo-Ligase (EC 6.3.3.1), encoded by peo:AS203_05235.
- FAICAR → IMP + H2O in the cytosol. IMP 1,2-hydrolase (decyclizing) (EC 2.1.2.3, 3.5.4.10), encoded by peo:AS203_08985 or alq:C7Y71_005445.
- 5'-Phosphoribosyl-4-carboxy-5-aminoimidazole → 5-phosphoribosyl-5-carboxyaminoimidazole + H+ in the cytosol. 5-carboxyamino-1-(5-phospho-D-ribosyl)imidazole carboxymutase (EC 5.4.99.18), encoded by peo:AS203_11005.
- HYXN + PRPP → PPi + H+ + IMP in the cytosol. Hypoxanthine Phosphoribosyltransferase (EC 2.4.2.8), encoded by peo:AS203_01995.
- PRPP + Guanine → PPi + H+ + GMP in the cytosol. Diphosphate 5-Phospho-Alpha-D-Ribosyltransferase (EC 2.4.2.22, 2.4.2.7, 2.4.2.8), encoded by peo:AS203_01995 or peo:AS203_11930 or peo:AS203_08810.
- PPi → ATP in the cytosol. AMP polynucleotidylexotransferase (EC 2.7.7.19, 2.7.7.48, 2.7.7.6), encoded by coo:CCU_27490 or peo:AS203_01195 or peo:AS203_00665 or peo:AS203_00670.
- PPi → GTP in the cytosol. Gtp:Rna Guanylyltransferase (Dna-Directed) (EC 2.7.7.48, 2.7.7.6), encoded by coo:CCU_27490 or peo:AS203_01195 or peo:AS203_00665 or peo:AS203_00670.
- ADPribose + H2O → AMP + 2 H+ + ribose-5-phosphate in the cytosol. Adp-Ribose Pyrophosphatase (EC 3.6.1.-, 3.6.1.13, 3.6.1.21), encoded by peo:AS203_01705.
- 5-Amino-4-imidazolecarboxyamide + PRPP → AICAR + PPi + H+ in the cytosol. 1-(5'-Phosphoribosyl)-5-Amino-4-Imidazolecarboxamide:Pyrophosphate Phosphoribosyltransferase (EC 2.4.2.7), encoded by peo:AS203_11930.
- deoxyribose-1-phosphate + Guanine → Phosphate + Deoxyguanosine in the cytosol. Deoxyguanosine:orthophosphate ribosyltransferase (EC 2.4.2.1, 2.4.2.4), encoded by peo:AS203_02085.
- HYXN + deoxyribose-1-phosphate → Deoxyinosine + Phosphate in the cytosol. Deoxyinosine:orthophosphate ribosyltransferase (EC 2.4.2.1, 2.4.2.4), encoded by peo:AS203_02085.
- 2',3'-Cyclic GMP + H2O ⇌ Gp + H+ in the cytosol. 2',3'-Cyclic GMP 3'-nucleotidohydrolase (EC 3.1.4.16), encoded by peo:AS203_04765.
- H2O + Gp → Phosphate + Guanosine in the cytosol. 3'-nucleotidase (GMP) (EC 3.1.3.6), encoded by peo:AS203_04765.
- 2',3'-Cyclic AMP + H2O ⇌ 3'-AMP + H+ in the cytosol. 2',3'-Cyclic AMP 3'-nucleotidohydrolase (EC 3.1.4.16), encoded by peo:AS203_04765.
- H2O + 3'-AMP → Phosphate + Adenosine in the cytosol. 3'-Adenosine monophosphate phosphohydrolase (EC 3.1.3.6), encoded by peo:AS203_04765.
- ATP → PPi + H+ + cAMP in the cytosol. Adenylate Cyclase, Nucleus (EC 4.6.1.1), encoded by marb:CJ263_19585 or lfs:HFV01_24045 or arp:NIES39_E02730 or peo:AS203_12110.
- cAMP + H2O → AMP + H+ in the cytosol. Adenosine 3',5'-Phosphate 5'-Nucleotidohydrolase, Nucleus (EC 3.1.4.17, 3.1.4.53), encoded by magq:MGMAQ_2426.
- GTP → cGMP + PPi + H+ in the cytosol. Guanylate Cyclase, Nucleus (EC 4.6.1.1, 4.6.1.2), encoded by marb:CJ263_19585 or lfs:HFV01_24045 or arp:NIES39_E02730 or peo:AS203_12110.
- ATP + AMP + H+ ⇌ 2 ADP in the cytosol. Adenylokinase (EC 2.7.4.3), encoded by peo:AS203_08960.
- ATP + APS → AppppA + Sulfate + H+ in the cytosol. APS:ATP adenylyltransferase (EC 2.7.7.53), encoded by mets:DK389_12320.
- ATP + ADP → Phosphate + H+ + AppppA in the cytosol. ADP:ATP adenylyltransferase (EC 2.7.7.53), encoded by mets:DK389_12320.
- Phosphate → GDP in the cytosol. Polyribonucleotide:Phosphate Guanylyltransferase (EC 2.7.7.8), encoded by peo:AS203_11310.
- Phosphate → ADP in the cytosol. Polyribonucleotide:Phosphate Adenylyltransferase (EC 2.7.7.8), encoded by peo:AS203_11310.
- ATP + L-Aspartate + 5'-Phosphoribosyl-4-carboxy-5-aminoimidazole → ADP + Phosphate + 2 H+ + SAICAR in the cytosol. Phosphoribosylaminoimidazole-Succinocarboxamide Synthetase (EC 6.3.2.6), encoded by peo:AS203_05250.
- H2O + L-Glutamine + PRPP → PPi + L-Glutamate + H+ + 5-Phosphoribosylamine in the cytosol. Glutamine Ribosylpyrophosphate 5-Phosphate Amidotransferase (EC 2.4.2.14), encoded by peo:AS203_04410.
- 5-Phosphoribosylamine + ATP + Glycine → ADP + Phosphate + H+ + GAR in the cytosol. Phosphoribosylglycinamide Synthetase (EC 6.3.4.13), encoded by peo:AS203_02840.
- H2O + H+ + Guanine → NH3 + XAN in the cytosol. Guanine Deaminase (EC 3.5.4.3), encoded by peo:AS203_01020.
- XAN + PRPP → PPi + H+ + XMP in the cytosol. Xmp:Pyrophosphate Phosphoribosyltransferase (EC 2.4.2.22, 2.4.2.8), encoded by peo:AS203_01995 or peo:AS203_08810.

Genes: peo:AS203_04955, peo:AS203_08985, alq:C7Y71_005445, peo:AS203_01675, fnc:HMPREF0946_01031, peo:AS203_05655, peo:AS203_11830, hya:HY04AAS1_0542, peo:AS203_04465, peo:AS203_07930, peo:AS203_01460, sbag:UW38_C0001G0128, peo:AS203_07650, peo:AS203_05660, cts:Ctha_0031, sta:STHERM_c22350, apb:SAR116_1532, nde:NIDE0411, fsu:Fisuc_0147, alus:STSP2_00020, kna:B0W47_02390, bob:GN304_01215, pin:Ping_0798, pmob:HG718_14240, peo:AS203_09430, plx:CW734_03800, vma:VAB18032_03575, dun:FDZ78_08885, peo:AS203_01950, peo:AS203_09005, ibu:IB211_02953c, mfn:Ga0123462_0850, peo:AS203_02600, peo:AS203_08800, peo:AS203_02140, peo:AS203_01975, magq:MGMAQ_2426, peo:AS203_03225, peo:AS203_11765, bvu:BVU_2575, peo:AS203_11005, peo:AS203_01995, peo:AS203_11930, peo:AS203_08810, coo:CCU_27490, peo:AS203_01195, peo:AS203_00665, peo:AS203_00670, cfm:BJL90_04050, peo:AS203_11395, peo:AS203_06495, peo:AS203_11390, peo:AS203_01705, peo:AS203_05235, peo:AS203_02085, peo:AS203_10270, peo:AS203_09965, peo:AS203_04765, marb:CJ263_19585, lfs:HFV01_24045, arp:NIES39_E02730, peo:AS203_12110, peo:AS203_10590, tav:G4V39_10830, peo:AS203_08960, peo:AS203_10010, mets:DK389_12320, peo:AS203_11310, peo:AS203_12040, peo:AS203_05250, peo:AS203_02840, peo:AS203_04410, peo:AS203_01020

Subsystem: Purine metabolism